Valine, leucine, and isoleucine metabolism in Salmonella enterica subsp enterica serovar Hartford str 06 0676
Subsystem of AGORA2 Salmonella enterica subsp enterica serovar Hartford str 06 0676, a genome-scale metabolic model of Salmonella enterica subsp enterica serovar Hartford str 06 0676, version 2.01. It holds 34 reactions and 40 genes.

1. acyl-CoA dehydrogenase (Isobutiryl-CoA), EC 1.3.8.1
   2 isobutyryl-CoA(4-) + O2 -> 2 2-Methylprop-2-enoyl-CoA + 2 H2O  (cytosol)
   Genes: B387_RS0104585

2. 2-Methylpropanoyl-coa[c]:(acceptor) 2,3-oxidoreductase, EC 1.3.8.1, 1.3.8.7, 1.3.99.12
   FAD + isobutyryl-CoA(4-) <-> 2-Methylprop-2-enoyl-CoA + FADH2  (cytosol)
   Genes: B387_RS0109460

3. (2S)-alpha-Leucine 2,3-aminomutase
   L-leucine <-> (3R)-beta-Leucine  (cytosol)
   Genes: WP_000367601.1 or B387_RS0106180

4. dihydroxy-acid dehydratase (2,3-dihydroxy-3-methylbutanoate), EC 4.2.1.9
   (R)-2,3-Dihydroxy-3-methylbutanoate -> 3-methyl-2-oxobutanoate + H2O  (cytosol)
   Genes: 1212557.4.1595.peg or 1212557.4.4094.peg

5. 3-methyl-2-oxobutanoate synthase, EC 2.3.3.13, 4.1.3.12
   3-Carboxy-3-hydroxy-4-methylpentanoate + CoA + H+ <-> 3-methyl-2-oxobutanoate + Acetyl-CoA + H2O  (cytosol)
   Genes: 1212557.4.2655.peg

6. Valine Transaminase, EC 2.6.1.42, 2.6.1.6
   2-Oxoglutarate + L-valine <-> 3-methyl-2-oxobutanoate + L-glutamate  (cytosol)
   Genes: 1212557.4.4095_18.peg

7. Valine-pyruvate aminotransferase, reversible, EC 2.6.1.66
   Pyruvate + L-valine <-> 3-methyl-2-oxobutanoate + L-alanine  (cytosol)
   Genes: 1212557.4.3264.peg

8. Isoleucine Transaminase, EC 2.6.1.42
   2-Oxoglutarate + L-isoleucine <-> 3-methyl-2-oxopentanoate + L-glutamate  (cytosol)
   Genes: 1212557.4.4095_18.peg

9. 2-oxoisovalerate dehydrogenase (acylating; 3-methyl-2-oxopentanoate), EC 1.2.1.25
   3-methyl-2-oxopentanoate + CoA + NAD+ -> 2-methylbutanoyl-CoA(4-) + CO2 + NADH  (cytosol)

10. (S)-2-methylbutanoyl-coa[c]:acceptor 2,3-oxidoreductase, EC 1.3.8.1, 1.3.8.7, 1.3.99.12
   2-methylbutanoyl-CoA(4-) + FAD <-> 2-methylcrotonoyl-CoA(4-) + FADH2  (cytosol)
   Genes: B387_RS0109460

11. (S)-2-methylbutanoyl-CoA:oxygen 2,3-oxidoreductase, EC 1.3.8.1
   2 2-methylbutanoyl-CoA(4-) + O2 -> 2 2-methylcrotonoyl-CoA(4-) + 2 H2O  (cytosol)
   Genes: B387_RS0104585

12. Leucine Transaminase, EC 2.6.1.42, 2.6.1.6, 2.6.1.67
   2-Oxoglutarate + L-leucine <-> 4-methyl-2-oxopentanoate + L-glutamate  (cytosol)
   Genes: 1212557.4.4095_18.peg

13. 2-oxoisovalerate dehydrogenase (acylating; 4-methyl-2-oxopentaoate), EC 1.2.1.25
   4-methyl-2-oxopentanoate + CoA + NAD+ <-> CO2 + Isovaleryl-CoA + NADH  (cytosol)

14. 3 hydroxyisobutyrate dehydrogenase, EC 1.1.1.31
   3-hydroxy-2-methylpropanoate + NAD+ -> 2-methyl-3-oxopropanoate + H+ + NADH  (cytosol)
   Genes: B387_RS0106575 or B387_RS0119735

15. (2R,3S)-3-methylmalate:NAD+ oxidoreductase
   D-erythro-3-Methylmalate + NAD+ -> 2-Oxobutanoate + CO2 + NADH  (cytosol)
   Genes: 1212557.4.2656.peg

16. (S)-2-Aceto-2-hydroxybutanoate pyruvate-lyase (carboxylating), EC 2.2.1.6
   2-Oxobutanoate + Hydroxy ethyl Thiamin diphosphate <-> (S)-2-Aceto-2-hydroxybutanoate + Thiamine diphosphate  (cytosol)
   Genes: 1212557.4.2652_7.peg or 1212557.4.2653_6.peg or 1212557.4.3395_7.peg or 1212557.4.3396_6.peg or 1212557.4.4096_7.peg or 1212557.4.4097_6.peg

17. (S)-2-Aceto-2-hydroxybutanoate isomerase, EC 1.1.1.86, 5.4.99.3
   (S)-2-Aceto-2-hydroxybutanoate <-> (R)-3-Hydroxy-3-methyl-2-oxopentanoate  (cytosol)
   Genes: (WP_000024943.1 or B387_RS0120110) or (WP_000024943.1 or B387_RS0120110)

18. (R)-2,3-Dihydroxy-3-methylpentanoate:NADP+ oxidoreductase, EC 1.1.1.86
   (R)-2,3-Dihydroxy-3-methylpentanoate + NADP+ <-> (R)-3-Hydroxy-3-methyl-2-oxopentanoate + H+ + NADPH  (cytosol)
   Genes: (B387_RS0120110 or WP_000024943.1) or (WP_000024943.1 or B387_RS0120110)

19. ketol-acid reductoisomerase (2-Acetolactate), EC 1.1.1.86
   (S)-2-Aceto-2-hydroxybutanoate + H+ + NADPH <-> (R)-2,3-Dihydroxy-3-methylpentanoate + NADP+  (cytosol)
   Genes: 1212557.4.4089.peg

20. Dihydroxy-acid dehydratase (2,3-dihydroxy-3-methylpentanoate), EC 4.2.1.9
   (R)-2,3-Dihydroxy-3-methylpentanoate -> 3-methyl-2-oxopentanoate + H2O  (cytosol)
   Genes: 1212557.4.1595.peg or 1212557.4.4094.peg

21. pyruvatethiamin diphosphate acetaldehydetransferase, EC 2.2.1.6
   H+ + Pyruvate + Thiamine diphosphate -> CO2 + Hydroxy ethyl Thiamin diphosphate  (cytosol)
   Genes: B387_RS0106740 or ((B387_RS0116680 or B387_RS0120150 or B387_RS0113060) and (WP_001563086.1 or B387_RS0120145 or B387_RS0116675 or B387_RS0113055)) or B387_RS0112875 or WP_000168419.1 or B387_RS0106740

22. 2-Acetolactate pyruvate-lyase (carboxylating), EC 2.2.1.6
   (S)-2-Acetolactate + Thiamine diphosphate <-> Hydroxy ethyl Thiamin diphosphate + Pyruvate  (cytosol)
   Genes: 1212557.4.2652_7.peg or 1212557.4.2653_6.peg or 1212557.4.3395_7.peg or 1212557.4.3396_6.peg or 1212557.4.4096_7.peg or 1212557.4.4097_6.peg

23. acetolactate synthase, EC 2.2.1.6
   H+ + 2 Pyruvate -> (S)-2-Acetolactate + CO2  (cytosol)
   Genes: WP_000168419.1

24. (S)-2-Acetolactate isomerase, EC 5.4.99.3, 1.1.1.86
   (S)-2-Acetolactate <-> 2-Oxo-3-hydroxyisovalerate  (cytosol)
   Genes: 1212557.4.4089.peg

25. ketol-acid reductoisomerase (2,3-dihydroxy-3-methylbutanoate), EC 1.1.1.86
   (R)-2,3-Dihydroxy-3-methylbutanoate + NADP+ <-> 2-Oxo-3-hydroxyisovalerate + H+ + NADPH  (cytosol)
   Genes: 1212557.4.4089.peg

26. ketol-acid reductoisomerase (2,3-dihydroxy-3-methylbutanoate), EC 1.1.1.86
   (R)-2,3-Dihydroxy-3-methylbutanoate + NADP+ <-> (S)-2-Acetolactate + H+ + NADPH  (cytosol)
   Genes: 1212557.4.4089.peg

27. Lipoamide synthase, EC 1.2.4.1
   S-Acetyldihydrolipoamide + Thiamine diphosphate -> Hydroxy ethyl Thiamin diphosphate + lipoamide  (cytosol)
   Genes: B387_RS0112875

28. 3-isopropylmalate dehydrogenase (EC 1.1.1.85)
   3-Carboxy-2-hydroxy-4-methylpentanoate + NAD+ <-> 3-Carboxy-4-methyl-2-oxopentanoate + H+ + NADH  (cytosol)
   Genes: 1212557.4.2656.peg

29. 2-Oxo-4-methyl-3-carboxypentanoate decarboxylation, EC 1.1.1.85
   3-Carboxy-4-methyl-2-oxopentanoate + H+ -> 4-methyl-2-oxopentanoate + CO2  (cytosol)

30. 3-isopropylmalate dehydratase, EC 4.2.1.33
   3-Carboxy-2-hydroxy-4-methylpentanoate <-> 2-Isopropylmaleate + H2O  (cytosol)
   Genes: 1212557.4.2657_15.peg or 1212557.4.2658_16.peg or 1212557.4.949_15.peg or 1212557.4.950_16.peg

31. 2-isopropylmalate hydratase, EC 4.2.1.33
   2-Isopropylmaleate + H2O <-> 3-Carboxy-3-hydroxy-4-methylpentanoate  (cytosol)
   Genes: 1212557.4.2657_15.peg or 1212557.4.2658_16.peg or 1212557.4.949_15.peg or 1212557.4.950_16.peg

32. 2-Methylacetyl-CoA thiolase, EC 2.3.1.16
   2-methylacetoacetyl-CoA(4-) + CoA -> Acetyl-CoA + Propanoyl-CoA  (cytosol)
   Genes: B387_RS0119740 or WP_000438778.1 or WP_001248129.1 or B387_RS0106580

33. (2R,3S)-2-methylmalyl-CoA hydro-lyase (2-methylfumaryl-CoA-forming)
   L-erythro-3-Methylmalyl-CoA <-> H2O + H+ + Mesaconyl-CoA  (cytosol)
   Genes: B387_RS0106575 or B387_RS0119735

34. methylmalonate-semialdehyde dehydrogenase (propanol), EC 1.2.1.27
   CoA + NAD+ + Propanal -> H+ + NADH + Propanoyl-CoA  (cytosol)
   Genes: B387_RS0111520

Genes: B387_RS0120110, WP_000024943.1, B387_RS0109460, 1212557.4.2655.peg, 1212557.4.2652_7.peg, 1212557.4.2653_6.peg, 1212557.4.3395_7.peg, 1212557.4.3396_6.peg, 1212557.4.4096_7.peg, 1212557.4.4097_6.peg, WP_000168419.1, B387_RS0106740, B387_RS0116680, B387_RS0120150, B387_RS0113060, WP_001563086.1, B387_RS0120145, B387_RS0116675, B387_RS0113055, B387_RS0112875, B387_RS0104585, 1212557.4.4089.peg, WP_000367601.1, B387_RS0106180, 1212557.4.1595.peg, 1212557.4.4094.peg, B387_RS0106575, B387_RS0119735, 1212557.4.4095_18.peg, 1212557.4.2656.peg, 1212557.4.2657_15.peg, 1212557.4.2658_16.peg, 1212557.4.949_15.peg, 1212557.4.950_16.peg, B387_RS0119740, WP_000438778.1, WP_001248129.1, B387_RS0106580, B387_RS0111520, 1212557.4.3264.peg